Organism: Rattus norvegicus
Category: Metabolic
Propagated by homology from PW022537

Description
A triglyceride (TG, triacylglycerol, TAG, or triacylglyceride) is an ester derived from glycerol and three fatty acids. Triglycerides are the main constituents of body fat in humans and other animals, as well as vegetable fat. They are also present in the blood to enable the bidirectional transference of adipose fat and blood glucose from the liver, and are a major component of human skin oils. (Wikipedia) De novo biosynthesis of triglycerides is also known as the phosphatidic acid pathway, and it is mainly associated with the liver and adipose tissue. All membrane-localized enzymes are coloured dark green in the image. First, dihydroxyacetone phosphate (or glycerone phosphate) from glycolysis is used by the cytosolic enzyme glycerol-3-phosphate dehydrogenase [NAD(+)] to synthesize sn-glycerol 3-phosphate. Second, the mitochondrial outer membrane enzyme glycerol-3-phosphate acyltransferase esterifies an acyl-group to the sn-1 position of sn-glycerol 3-phosphate to form 1-acyl-sn-glycerol 3-phosphate (lysophosphatidic acid or LPA). The next three steps are localized to the endoplasmic reticulum membrane. The enzyme 1-acyl-sn-glycerol-3-phosphate acyltransferase converts LPA into phosphatidic acid (1,2-diacyl-sn-glycerol 3-phosphate) by esterifying an acyl-group to the sn-2 position of the glycerol backbone. Next, magnesium-dependent phosphatidate phosphatase catalyzes the conversion of phosphatidic acid into diacylglycerol. Last, the enzyme diacylglycerol O-acyltransferase synthesizes triacylglycerol from diacylglycerol and a fatty acyl-CoA.

Proteins
Glycerol-3-phosphate dehydrogenase [NAD(+)], cytoplasmic (Gpd1, Q5I0F4)

Metabolites
Coenzyme A; DG(16:1(9Z)/22:6(4Z,7Z,10Z,13Z,16Z,19Z)/0:0); Dihydroxyacetone phosphate; Docosahexaenoyl-CoA; Eicosapentaenoyl-CoA; Glycerol 3-phosphate; Hydrogen Ion; LysoPA(16:1(9Z)/0:0); NAD; NADH; PA(16:1(9Z)/22:6(4Z,7Z,10Z,13Z,16Z,19Z)); Palmitoleyl-CoA; Phosphate; TG(16:1(9Z)/22:6(4Z,7Z,10Z,13Z,16Z,19Z)/20:5(5Z,8Z,11Z,14Z,17Z)); Water

Reactions among these elements
1. Dihydroxyacetone phosphate + NADH => Glycerol 3-phosphate + NAD; enzyme: Glycerol-3-phosphate dehydrogenase [NAD(+)], cytoplasmic
2. Palmitoleyl-CoA + Glycerol 3-phosphate => Coenzyme A + LysoPA(16:1(9Z)/0:0); enzyme: Glycerol-3-phosphate acyltransferase (Gpat2), glycerol-3-phosphate acyltransferase
3. LysoPA(16:1(9Z)/0:0) + Docosahexaenoyl-CoA => Coenzyme A + PA(16:1(9Z)/22:6(4Z,7Z,10Z,13Z,16Z,19Z)); enzyme: 1-Acyl-sn-glycerol-3-phosphate acyltransferase
4. PA(16:1(9Z)/22:6(4Z,7Z,10Z,13Z,16Z,19Z)) + Water => DG(16:1(9Z)/22:6(4Z,7Z,10Z,13Z,16Z,19Z)/0:0) + Phosphate; enzyme: Phosphatidate phosphatase
5. DG(16:1(9Z)/22:6(4Z,7Z,10Z,13Z,16Z,19Z)/0:0) + Eicosapentaenoyl-CoA => TG(16:1(9Z)/22:6(4Z,7Z,10Z,13Z,16Z,19Z)/20:5(5Z,8Z,11Z,14Z,17Z)) + Coenzyme A; enzyme: Diacylglycerol O-acyltransferase

Pathway: De Novo Triacylglycerol Biosynthesis TG(16:1(9Z)/22:6(4Z,7Z,10Z,13Z,16Z,19Z)/20:5(5Z,8Z,11Z,14Z,17Z)) (PW172656)